AGORA2 Staphylococcus epidermidis NIHLM037: Sphingolipid metabolism
Organism: Staphylococcus epidermidis NIHLM037
6 reactions and 5 genes.

1. beta-D-Galactosyl-1,4-beta-D-glucosylceramide galactohydrolase (BGBGCGH)
   beta-D-Galactosyl-1,4-beta-D-glucosylceramide + H2O <=> D-Galactose + D-glucosyl-N-acylsphingosine  (cytosol)
   Genes: HMPREF9984_RS11360

2. beta-D-Galactosyl-1,4-beta-D-glucosylceramide galactohydrolase (BGSLGCGH)
   beta-D-Galactosyl-1,4-beta-D-glucosylceramide + H2O <=> beta D-Galactose + D-glucosyl-N-acylsphingosine  (cytosol)
   Genes: HMPREF9984_RS11360

3. Sphingomyelin Phosphodiesterase (HMR_0795), EC 3.1.4.12
   H2O + sphingomyelin betaine => choline phosphate(1-) + N-acylsphingosine + H+  (cytosol)
   Genes: HMPREF9984_RS04950 or HMPREF9984_RS11160

4. S-Adenosyl-L-Methionine:Phosphodimethylethanolamine N-Methyltransferase (r0789), EC 2.1.1.103
   Phosphodimethylethanolamine + S-Adenosyl-L-methionine <=> S-Adenosyl-L-homocysteine + choline phosphate(1-)  (cytosol)
   Genes: WP_002491087.1

5. S-Adenosyl-L-Methionine:Methylethanolamine Phosphate N-Methyltransferase (r0788), EC 2.1.1.103
   N-methylethanolaminium phosphate(1-) + S-Adenosyl-L-methionine <=> Phosphodimethylethanolamine + S-Adenosyl-L-homocysteine + 2 H+  (cytosol)
   Genes: WP_002491087.1

6. CMP-2-aminoethylphosphonate: N-Acylsphingosine 2-aminoethylphosphonate transferase (ASAEPT)
   CMP-2-aminoethylphosphonate + N-acylsphingosine <=> CMP + Ceramide ciliatine + 2 H+  (cytosol)
   Genes: WP_032604306.1

Genes: WP_032604306.1, HMPREF9984_RS11360, HMPREF9984_RS04950, HMPREF9984_RS11160, WP_002491087.1